One subsystem of 4_gapfilling_aucome (AuReMe/MeneVal), a genome-scale metabolic model of an organism or community that the file does not name: 5 reactions and 12 genes.

1. Glucokinase
   D-glucopyranose + ATP => D-glucopyranose 6-phosphate + ADP + H+  (cytosol)
   Genes: (c1394) or (c1657) or (c2927) or (c3976) or (c1658) or (c0751) or (c1985)

2. Phosphoglucomutase
   α-D-glucopyranose 1-phosphate <=> D-glucopyranose 6-phosphate  (cytosol)
   Genes: (c0775) or (c3932)

3. Maltodextrin phosphorylase
   a glycogen + phosphate => an α-limit dextrin + α-D-glucopyranose 1-phosphate  (cytosol)
   Genes: (c4215) or (c4194)

4. 4-alpha-glucanotransferase
   an α-limit dextrin => a debranched α-limit dextrin  (cytosol)
   Genes: c4193

5. Maltodextrin phosphorylase
   a debranched α-limit dextrin + phosphate => α-D-glucopyranose 1-phosphate  (cytosol)
   Genes: (c4194) or (c4215)

Subsystem: glycogen degradation II